Lactobacillus acetotolerans strain UBA4984 (Tjmoutinho/Lactobacillus): Amino sugar and nucleotide sugar metabolism
Organism: Lactobacillus acetotolerans
11 reactions and 7 genes.
The model file names no subsystems; reactions are grouped by the subsystem or pathway that their identifiers have in BiGG, VMH, KEGG or MetaCyc, so a group may be only a fragment of its pathway.

reaction | equation | compartment | EC | gene rule | PMID
rxn02975_c: CDP-3,6-dideoxy-D-glucose 2-epimerase | CDPparatose <-> CDPtyvelose | cytosol | 5.1.3.10 | 1600_._12_._peg_._699 | -
rxn01484_c: N-Acetyl-D-glucosamine-6-phosphate amidohydrolase | H2O + N-Acetyl-D-glucosamine 6-phosphate <-> Acetate + D-Glucosamine phosphate | cytosol | 3.5.1.25 | 1600_._12_._peg_._735 | -
rxn00552_c: D-glucosamine-6-phosphate aminohydrolase (ketol isomerizing) | H2O + D-Glucosamine phosphate -> NH3 + D-fructose-6-phosphate | cytosol | 3.5.99.6 | 1600_._12_._peg_._874 | -
rxn01485_c: D-Glucosamine 1-phosphate 1,6-phosphomutase | D-Glucosamine1-phosphate <-> D-Glucosamine phosphate | cytosol | 5.4.2.10 | 1600_._12_._peg_._610 | -
rxn02285_c: UDP-N-acetylmuramate:NADP+ oxidoreductase | NADP + UDP-MurNAc <-> NADPH + H+ + UDP-N-acetylglucosamine enolpyruvate | cytosol | 1.1.1.158, 1.3.1.98 | 1600_._12_._peg_._1251 | -
rxn00461_c: Phosphoenolpyruvate:UDP-N-acetyl-D-glucosamine 1-carboxyvinyl-transferase | UDP-N-acetylglucosamine + Phosphoenolpyruvate <-> Phosphate + UDP-N-acetylglucosamine enolpyruvate | cytosol | 2.5.1.7 | 1600_._12_._peg_._178 | -
rxn03638_c: Acetyl-CoA:D-glucosamine-1-phosphate N-acetyltransferase | Acetyl-CoA + D-Glucosamine1-phosphate -> CoA + H+ + N-Acetyl-D-glucosamine1-phosphate | cytosol | 2.3.1.157 | 1600_._12_._peg_._630 and 1600_._12_._peg_._630 | -
rxn00293_c: UTP:N-acetyl-alpha-D-glucosamine-1-phosphate uridylyltransferase | UTP + N-Acetyl-D-glucosamine1-phosphate <-> PPi + UDP-N-acetylglucosamine | cytosol | 2.7.7.23 | 1600_._12_._peg_._630 and 1600_._12_._peg_._630 | -
rxn00292_c: UDP-N-acetyl-D-glucosamine 2-epimerase | H2O + UDP-N-acetylglucosamine -> UDP + N-Acetyl-D-mannosamine | cytosol | 3.2.1.183, 5.1.3.14 | 1600_._12_._peg_._699 | -
rxn00297_c: UDP-N-acetyl-D-glucosamine 2-epimerase | UDP-N-acetylglucosamine <-> UDP-N-acetyl-D-mannosamine | cytosol | 5.1.3.14 | 1600_._12_._peg_._699 | -
rxn00295_c: UDP-N-acetyl-D-glucosamine 4-epimerase | UDP-N-acetylglucosamine -> UDP-N-acetyl-D-galactosamine | cytosol | 5.1.3.2, 5.1.3.7 | - | -